target_model_temp_malcoa (kaist-sbml/gem): Histidine metabolism
Organism: an organism or community that the file does not name
4 reactions and 4 genes.

1. L-histidine carboxy-lyase (histamine-forming) (R01167)
   H+ + L-Histidine <-> histaminium + CO2  (cytoplasm)
   Genes: SVEN_RS03080

2. Imidazole acetaldehyde:NAD+ oxidoreductase (R04065)
   2 H+ + imidazole-4-acetate + Nicotinamide adenine dinucleotide - reduced <-> imidazole-4-acetaldehyde + H2O + Nicotinamide adenine dinucleotide  (cytoplasm)
   Genes: SVEN_RS17835

3. N-Formimino-L-glutamate iminohydrolase (R02286)
   H2O + N-Formimidoyl-L-glutamate <-> Ammonium + N-formyl-L-glutamate(2-)  (cytoplasm)
   Genes: SVEN_RS13930

4. N-Formyl-L-glutamate amidohydrolase (R00525)
   Formate + L-Glutamate <-> N-formyl-L-glutamate(2-) + H2O  (cytoplasm)
   Genes: SVEN_RS01110